estradiol biosynthesis I (via estrone) in an organism or community that the file does not name
Subsystem of filtered-Reactions.tbl (DriesClose/Validation-PaRMMoSaHN), a genome-scale metabolic model of an organism or community that the file does not name. It holds 6 reactions and 1 gene.

1. Estradiol-17beta:NAD+ 17-oxidoreductase, EC 1.1.1.62
   NAD + Estradiol ⇌ H+ + NADH + Estrone  (cytosol)
   Genes: BCPNCO_15290

2. Estradiol-17beta:NADP+ 17-oxidoreductase, EC 1.1.1.62
   NADP + Estradiol ⇌ H+ + NADPH + Estrone  (cytosol)
   Genes: BCPNCO_15290

3. Estriol:NAD+ 17-oxidoreductase, EC 1.1.1.62
   NAD + Estriol ⇌ H+ + NADH + 16alpha-Hydroxyestrone  (cytosol)
   Genes: BCPNCO_15290

4. Estriol:NADP+ 17-oxidoreductase, EC 1.1.1.62
   NADP + Estriol ⇌ H+ + NADPH + 16alpha-Hydroxyestrone  (cytosol)
   Genes: BCPNCO_15290

5. 11beta,17beta-dihydroxy-4-androsten-3-one:NAD+ 17-oxidoreductase, EC 1.1.1.62
   NAD + 11beta-Hydroxytestosterone ⇌ H+ + NADH + 4-Androsten-11beta-ol-3,17-dione  (cytosol)
   Genes: BCPNCO_15290

6. 11beta,17beta-dihydroxy-4-androsten-3-one:NADP+ 17-oxidoreductase, EC 1.1.1.62
   NADP + 11beta-Hydroxytestosterone ⇌ H+ + NADPH + 4-Androsten-11beta-ol-3,17-dione  (cytosol)
   Genes: BCPNCO_15290